A KEGG organism pathway
Organism: Pseudomonas sp. MT-1 (Prokaryotes > Bacteria > other Gammaproteobacteria > Pseudomonas) (part 1 of 3)
The steps and any description are KEGG's general ones. This genome's genes are matched to them by orthology.

## Reaction sequence 1
(1) Pyruvate <=> (S)-2-Acetolactate. (S)-2-Acetolactate + CO2 <=> 2 Pyruvate (R00226, EC 2.2.1.6). Catalysed by acetolactate synthase I/II/III large subunit: MT1_1343; acetolactate synthase I/III small subunit: MT1_1344.
(2) (S)-2-Acetolactate <=> 3-Hydroxy-3-methyl-2-oxobutanoic acid (R05071, EC 1.1.1.86). Catalysed by ketol-acid reductoisomerase: MT1_1345.
(3) 3-Hydroxy-3-methyl-2-oxobutanoic acid <=> (R)-2,3-Dihydroxy-3-methylbutanoate. (R)-2,3-Dihydroxy-3-methylbutanoate + NADP+ <=> 3-Hydroxy-3-methyl-2-oxobutanoic acid + NADPH + H+ (R04440, EC 1.1.1.86). Catalysed by ketol-acid reductoisomerase: MT1_1345.
* Alternative to steps 2-3: (S)-2-Acetolactate => (R)-2,3-Dihydroxy-3-methylbutanoate. (R)-2,3-Dihydroxy-3-methylbutanoate + NADP+ <=> (S)-2-Acetolactate + NADPH + H+ (R04439, EC 1.1.1.86). Catalysed by ketol-acid reductoisomerase: MT1_1345.
(4) (R)-2,3-Dihydroxy-3-methylbutanoate <=> 3-Methyl-2-oxobutanoic acid. (R)-2,3-Dihydroxy-3-methylbutanoate <=> 3-Methyl-2-oxobutanoic acid + H2O (R04441, EC 4.2.1.9). Catalysed by dihydroxy-acid dehydratase: MT1_0703.
(5) 3-Methyl-2-oxobutanoic acid <=> L-Valine. L-Valine + 2-Oxoglutarate <=> 3-Methyl-2-oxobutanoic acid + L-Glutamate (R01214, EC 2.6.1.42). Catalysed by branched-chain amino acid aminotransferase: MT1_0886.
(6) New starting compound: 2-Oxobutanoate <=> (S)-2-Aceto-2-hydroxybutanoate. Pyruvate + 2-Oxobutanoate <=> (S)-2-Aceto-2-hydroxybutanoate + CO2 (R08648, EC 2.2.1.6). Catalysed by acetolactate synthase I/II/III large subunit: MT1_1343; acetolactate synthase I/III small subunit: MT1_1344.
(7) (S)-2-Aceto-2-hydroxybutanoate <=> (R)-3-Hydroxy-3-methyl-2-oxopentanoate (R05069, EC 1.1.1.86). Catalysed by ketol-acid reductoisomerase: MT1_1345.
(8) (R)-3-Hydroxy-3-methyl-2-oxopentanoate <=> (R)-2,3-Dihydroxy-3-methylpentanoate. (R)-2,3-Dihydroxy-3-methylpentanoate + NADP+ <=> (R)-3-Hydroxy-3-methyl-2-oxopentanoate + NADPH + H+ (R05068, EC 1.1.1.86). Catalysed by ketol-acid reductoisomerase: MT1_1345.
(9) (R)-2,3-Dihydroxy-3-methylpentanoate <=> (S)-3-Methyl-2-oxopentanoic acid. (R)-2,3-Dihydroxy-3-methylpentanoate <=> (S)-3-Methyl-2-oxopentanoic acid + H2O (R05070, EC 4.2.1.9). Catalysed by dihydroxy-acid dehydratase: MT1_0703.
(10) (S)-3-Methyl-2-oxopentanoic acid <=> L-Isoleucine. L-Isoleucine + 2-Oxoglutarate <=> (S)-3-Methyl-2-oxopentanoic acid + L-Glutamate (R02199, EC 2.6.1.42). Catalysed by branched-chain amino acid aminotransferase: MT1_0886.

## Reaction sequence 2
(1) 5-Phospho-alpha-D-ribose 1-diphosphate <=> 1-(5-Phospho-D-ribosyl)-ATP. 1-(5-Phospho-D-ribosyl)-ATP + Diphosphate <=> ATP + 5-Phospho-alpha-D-ribose 1-diphosphate (R01071, EC 2.4.2.17). Catalysed by ATP phosphoribosyltransferase: MT1_1265; ATP phosphoribosyltransferase regulatory subunit: MT1_1109.
(2) 1-(5-Phospho-D-ribosyl)-ATP <=> Phosphoribosyl-AMP. 1-(5-Phospho-D-ribosyl)-ATP + H2O <=> Phosphoribosyl-AMP + Diphosphate (R04035, EC 3.6.1.31). Catalysed by phosphoribosyl-ATP pyrophosphohydrolase: MT1_0045.
(3) Phosphoribosyl-AMP <=> 5-(5-Phospho-D-ribosylaminoformimino)-1-(5-phosphoribosyl)-imidazole-4-carboxamide. Phosphoribosyl-AMP + H2O <=> 5-(5-Phospho-D-ribosylaminoformimino)-1-(5-phosphoribosyl)-imidazole-4-carboxamide (R04037, EC 3.5.4.19). Catalysed by phosphoribosyl-AMP cyclohydrolase: MT1_0044.
(4) 5-(5-Phospho-D-ribosylaminoformimino)-1-(5-phosphoribosyl)-imidazole-4-carboxamide <=> N-(5'-Phospho-D-1'-ribulosylformimino)-5-amino-1-(5''-phospho-D-ribosyl)-4-imidazolecarboxamide (R04640, EC 5.3.1.16). Catalysed by phosphoribosylformimino-5-aminoimidazole carboxamide ribotide isomerase: MT1_0621.
(5) N-(5'-Phospho-D-1'-ribulosylformimino)-5-amino-1-(5''-phospho-D-ribosyl)-4-imidazolecarboxamide <=> D-erythro-1-(Imidazol-4-yl)glycerol 3-phosphate. N-(5'-Phospho-D-1'-ribulosylformimino)-5-amino-1-(5''-phospho-D-ribosyl)-4-imidazolecarboxamide + L-Glutamine <=> D-erythro-1-(Imidazol-4-yl)glycerol 3-phosphate + 1-(5'-Phosphoribosyl)-5-amino-4-imidazolecarboxamide + L-Glutamate (R04558, EC 4.3.2.10). Catalysed by imidazole glycerol-phosphate synthase subunit HisF: MT1_0622, MT1_2972; imidazole glycerol-phosphate synthase subunit HisH: MT1_0619, MT1_2973.
(6) D-erythro-1-(Imidazol-4-yl)glycerol 3-phosphate <=> 3-(Imidazol-4-yl)-2-oxopropyl phosphate. D-erythro-1-(Imidazol-4-yl)glycerol 3-phosphate <=> 3-(Imidazol-4-yl)-2-oxopropyl phosphate + H2O (R03457, EC 4.2.1.19). Catalysed by imidazoleglycerol-phosphate dehydratase: MT1_0618.
(7) 3-(Imidazol-4-yl)-2-oxopropyl phosphate <=> L-Histidinol phosphate. L-Histidinol phosphate + 2-Oxoglutarate <=> 3-(Imidazol-4-yl)-2-oxopropyl phosphate + L-Glutamate (R03243, EC 2.6.1.9). Catalysed by histidinol-phosphate aminotransferase: MT1_1267, MT1_2695.
(8) L-Histidinol phosphate <=> L-Histidinol. L-Histidinol phosphate + H2O <=> L-Histidinol + Orthophosphate (R03013, EC 3.1.3.15). Catalysed by histidinol-phosphatase: MT1_0843, MT1_4425.
(9) L-Histidinol <=> L-Histidinal. L-Histidinol + NAD+ <=> L-Histidinal + NADH + H+ (R03012, EC 1.1.1.23). Catalysed by histidinol dehydrogenase: MT1_1266.
(10) L-Histidinal <=> L-Histidine. L-Histidinal + H2O + NAD+ <=> L-Histidine + NADH + H+ (R01163, EC 1.1.1.23). Catalysed by histidinol dehydrogenase: MT1_1266.

## Reaction sequence 3
(1) L-Glutamate <=> L-Glutamyl-tRNA(Glu). tRNA(Glu) + L-Glutamate + ATP <=> L-Glutamyl-tRNA(Glu) + Diphosphate + AMP (R05578, EC 6.1.1.17). Catalysed by glutamyl-tRNA synthetase: MT1_3099.
(2) L-Glutamyl-tRNA(Glu) <=> (S)-4-Amino-5-oxopentanoate. L-Glutamyl-tRNA(Glu) + NADPH + H+ <=> (S)-4-Amino-5-oxopentanoate + tRNA(Glu) + NADP+ (R04109, EC 1.2.1.70). Catalysed by glutamyl-tRNA reductase: MT1_1379.
(3) (S)-4-Amino-5-oxopentanoate <=> 5-Aminolevulinate. 5-Aminolevulinate <=> (S)-4-Amino-5-oxopentanoate (R02272, EC 5.4.3.8). Catalysed by glutamate-1-semialdehyde 2,1-aminomutase: MT1_0969, MT1_2981.
(4) 5-Aminolevulinate <=> Porphobilinogen. 2 5-Aminolevulinate <=> Porphobilinogen + 2 H2O (R00036, EC 4.2.1.24). Catalysed by porphobilinogen synthase: MT1_4246.
(5) Porphobilinogen <=> Hydroxymethylbilane. 4 Porphobilinogen + H2O <=> Hydroxymethylbilane + 4 Ammonia (R00084, EC 2.5.1.61). Catalysed by hydroxymethylbilane synthase: MT1_4261.
(6) Hydroxymethylbilane <=> Uroporphyrinogen III. Hydroxymethylbilane <=> Uroporphyrinogen III + H2O (R03165, EC 4.2.1.75). Catalysed by uroporphyrinogen-III synthase: MT1_4260.
(7) Uroporphyrinogen III <=> Coproporphyrinogen III. Uroporphyrinogen III <=> Coproporphyrinogen III + 4 CO2 (R03197, EC 4.1.1.37). Catalysed by uroporphyrinogen decarboxylase: MT1_4222.
(8) Coproporphyrinogen III <=> Protoporphyrinogen IX. Coproporphyrinogen III + Oxygen <=> Protoporphyrinogen IX + 2 CO2 + 2 H2O (R03220, EC 1.3.3.3). Catalysed by coproporphyrinogen III oxidase: MT1_0270. Alternatively: Coproporphyrinogen III + 2 S-Adenosyl-L-methionine <=> Protoporphyrinogen IX + 2 CO2 + 2 L-Methionine + 2 5'-Deoxyadenosine (R06895, EC 1.3.98.3). Catalysed by oxygen-independent coproporphyrinogen III oxidase: MT1_2452, MT1_2656.
(9) Protoporphyrinogen IX => Protoporphyrin. Protoporphyrinogen IX + 3 Acceptor <=> Protoporphyrin + 3 Reduced acceptor (R12605, EC 1.3.99.-). Catalysed by protoporphyrinogen IX oxidase: MT1_2633, MT1_4152.
(10) Protoporphyrin <=> Heme. Protoporphyrin + Fe2+ <=> Heme + 2 H+ (R00310, EC 4.98.1.1). Catalysed by protoporphyrin/coproporphyrin ferrochelatase: MT1_2359.

## Reaction sequence 4
(1) GTP <=> 2,5-Diamino-6-(5-phospho-D-ribosylamino)pyrimidin-4(3H)-one. GTP + 4 H2O <=> Formate + 2,5-Diamino-6-(5-phospho-D-ribosylamino)pyrimidin-4(3H)-one + 2 Orthophosphate (R00425, EC 3.5.4.25). Catalysed by GTP cyclohydrolase II: MT1_1061; 3,4-dihydroxy 2-butanone 4-phosphate synthase / GTP cyclohydrolase II: MT1_1055.
(2) 2,5-Diamino-6-(5-phospho-D-ribosylamino)pyrimidin-4(3H)-one <=> 5-Amino-6-(5'-phosphoribosylamino)uracil. 2,5-Diamino-6-(5-phospho-D-ribosylamino)pyrimidin-4(3H)-one + H2O <=> 5-Amino-6-(5'-phosphoribosylamino)uracil + Ammonia (R03459, EC 3.5.4.26). Catalysed by diaminohydroxyphosphoribosylaminopyrimidine deaminase / 5-amino-6-(5-phosphoribosylamino)uracil reductase: MT1_1051.
(3) 5-Amino-6-(5'-phosphoribosylamino)uracil <=> 5-Amino-6-(5'-phospho-D-ribitylamino)uracil. 5-Amino-6-(5'-phospho-D-ribitylamino)uracil + NADP+ <=> 5-Amino-6-(5'-phosphoribosylamino)uracil + NADPH + H+ (R03458, EC 1.1.1.193). Catalysed by diaminohydroxyphosphoribosylaminopyrimidine deaminase / 5-amino-6-(5-phosphoribosylamino)uracil reductase: MT1_1051.
(4) 5-Amino-6-(5'-phospho-D-ribitylamino)uracil <=> 5-Amino-6-(1-D-ribitylamino)uracil. 5-Amino-6-(5'-phospho-D-ribitylamino)uracil + H2O <=> 5-Amino-6-(1-D-ribitylamino)uracil + Orthophosphate (R07280, EC 3.1.3.104). Catalysed by FMN hydrolase / 5-amino-6-(5-phospho-D-ribitylamino)uracil phosphatase: MT1_4279.
(5) New starting compound: D-Ribulose 5-phosphate <=> L-3,4-Dihydroxybutan-2-one 4-phosphate. D-Ribulose 5-phosphate <=> L-3,4-Dihydroxybutan-2-one 4-phosphate + Formate (R07281, EC 4.1.99.12). Catalysed by 3,4-dihydroxy 2-butanone 4-phosphate synthase / GTP cyclohydrolase II: MT1_1055.
(6) 5-Amino-6-(1-D-ribitylamino)uracil + L-3,4-Dihydroxybutan-2-one 4-phosphate <=> 6,7-Dimethyl-8-(D-ribityl)lumazine. 5-Amino-6-(1-D-ribitylamino)uracil + L-3,4-Dihydroxybutan-2-one 4-phosphate <=> 6,7-Dimethyl-8-(D-ribityl)lumazine + 2 H2O + Orthophosphate (R04457, EC 2.5.1.78). Catalysed by 6,7-dimethyl-8-ribityllumazine synthase: MT1_1056.
(7) 6,7-Dimethyl-8-(D-ribityl)lumazine <=> Riboflavin. 2 6,7-Dimethyl-8-(D-ribityl)lumazine <=> Riboflavin + 5-Amino-6-(1-D-ribitylamino)uracil (R00066, EC 2.5.1.9). Catalysed by riboflavin synthase: MT1_1054.
(8) Riboflavin <=> FMN. ATP + Riboflavin <=> ADP + FMN (R00549, EC 2.7.1.26). Catalysed by riboflavin kinase / FMN adenylyltransferase: MT1_4003.
(9) FMN <=> FAD. ATP + FMN <=> Diphosphate + FAD (R00161, EC 2.7.7.2). Catalysed by riboflavin kinase / FMN adenylyltransferase: MT1_4003.

## Reaction sequence 5
(1) Chorismate <=> 4-Hydroxybenzoate. 4-Hydroxybenzoate + Pyruvate <=> Chorismate (R01302, EC 4.1.3.40). Catalysed by chorismate lyase: MT1_4409.
(2) 4-Hydroxybenzoate + all-trans-Polyprenyl diphosphate <=> 4-Hydroxy-3-polyprenylbenzoate. all-trans-Polyprenyl diphosphate + 4-Hydroxybenzoate <=> 4-Hydroxy-3-polyprenylbenzoate + Diphosphate (R05000, EC 2.5.1.39). Catalysed by 4-hydroxybenzoate polyprenyltransferase: MT1_4410.
(3) 4-Hydroxy-3-polyprenylbenzoate <=> 2-Polyprenylphenol. 2-Polyprenylphenol + CO2 <=> 4-Hydroxy-3-polyprenylbenzoate (R04985, EC 4.1.1.98). Catalysed by 4-hydroxy-3-polyprenylbenzoate decarboxylase: MT1_4241; flavin prenyltransferase: MT1_1085.
(4) 2-Polyprenylphenol <=> 2-Polyprenyl-6-hydroxyphenol. 2-Polyprenylphenol + NADPH + H+ + Oxygen <=> 2-Polyprenyl-6-hydroxyphenol + NADP+ + H2O (R08768, EC 1.14.13.240). Catalysed by 2-polyprenylphenol 6-hydroxylase: MT1_0641.
(5) 2-Polyprenyl-6-hydroxyphenol <=> 2-Polyprenyl-6-methoxyphenol. 2-Polyprenyl-6-hydroxyphenol + S-Adenosyl-L-methionine <=> 2-Polyprenyl-6-methoxyphenol + S-Adenosyl-L-homocysteine (R08769, EC 2.1.1.222). Catalysed by 2-polyprenyl-6-hydroxyphenyl methylase / 3-demethylubiquinone-9 3-methyltransferase: MT1_2746.
(6) 2-Polyprenyl-6-methoxyphenol <=> 2-Methoxy-6-all-trans-polyprenyl-1,4-benzoquinol. 2-Polyprenyl-6-methoxyphenol + Oxygen <=> 2-Methoxy-6-all-trans-polyprenyl-1,4-benzoquinol + H2O (R12658, EC 1.14.13.-). Catalysed by 2-octaprenyl-6-methoxyphenol hydroxylase: MT1_0640.
(7) 2-Methoxy-6-all-trans-polyprenyl-1,4-benzoquinol <=> 5-Methoxy-2-methyl-3-(all-trans-polyprenyl)benzene-1,4-diol. S-Adenosyl-L-methionine + 2-Methoxy-6-all-trans-polyprenyl-1,4-benzoquinol <=> S-Adenosyl-L-homocysteine + 5-Methoxy-2-methyl-3-(all-trans-polyprenyl)benzene-1,4-diol (R09737, EC 2.1.1.201). Catalysed by demethylmenaquinone methyltransferase / 2-methoxy-6-polyprenyl-1,4-benzoquinol methylase: MT1_0041.
(8) 5-Methoxy-2-methyl-3-(all-trans-polyprenyl)benzene-1,4-diol <=> 3-Demethylubiquinol. 5-Methoxy-2-methyl-3-(all-trans-polyprenyl)benzene-1,4-diol + Reduced acceptor + Oxygen <=> 3-Demethylubiquinol + Acceptor + H2O (R12067, EC 1.14.99.60). Catalysed by 3-demethoxyubiquinol 3-hydroxylase: MT1_4157.
(9) 3-Demethylubiquinol <=> Ubiquinol. S-Adenosyl-L-methionine + 3-Demethylubiquinol <=> S-Adenosyl-L-homocysteine + Ubiquinol (R12657, EC 2.1.1.64). Catalysed by 2-polyprenyl-6-hydroxyphenyl methylase / 3-demethylubiquinone-9 3-methyltransferase: MT1_2746.

## Reaction sequence 6
(1) D-Glyceraldehyde 3-phosphate + Pyruvate <=> 1-Deoxy-D-xylulose 5-phosphate. Pyruvate + D-Glyceraldehyde 3-phosphate <=> 1-Deoxy-D-xylulose 5-phosphate + CO2 (R05636, EC 2.2.1.7). Catalysed by 1-deoxy-D-xylulose-5-phosphate synthase: MT1_1066.
(2) 1-Deoxy-D-xylulose 5-phosphate <=> 2-C-Methyl-D-erythritol 4-phosphate. 2-C-Methyl-D-erythritol 4-phosphate + NADP+ <=> 1-Deoxy-D-xylulose 5-phosphate + NADPH + H+ (R05688, EC 1.1.1.267). Catalysed by 1-deoxy-D-xylulose-5-phosphate reductoisomerase: MT1_3337.
(3) 2-C-Methyl-D-erythritol 4-phosphate <=> 4-(Cytidine 5'-diphospho)-2-C-methyl-D-erythritol. 2-C-Methyl-D-erythritol 4-phosphate + CTP <=> 4-(Cytidine 5'-diphospho)-2-C-methyl-D-erythritol + Diphosphate (R05633, EC 2.7.7.60). Catalysed by 2-C-methyl-D-erythritol 4-phosphate cytidylyltransferase: MT1_3321.
(4) 4-(Cytidine 5'-diphospho)-2-C-methyl-D-erythritol <=> 2-Phospho-4-(cytidine 5'-diphospho)-2-C-methyl-D-erythritol. 4-(Cytidine 5'-diphospho)-2-C-methyl-D-erythritol + ATP <=> 2-Phospho-4-(cytidine 5'-diphospho)-2-C-methyl-D-erythritol + ADP (R05634, EC 2.7.1.148). Catalysed by 4-diphosphocytidyl-2-C-methyl-D-erythritol kinase: MT1_1376.
(5) 2-Phospho-4-(cytidine 5'-diphospho)-2-C-methyl-D-erythritol <=> 2-C-Methyl-D-erythritol 2,4-cyclodiphosphate. 2-Phospho-4-(cytidine 5'-diphospho)-2-C-methyl-D-erythritol <=> 2-C-Methyl-D-erythritol 2,4-cyclodiphosphate + CMP (R05637, EC 4.6.1.12). Catalysed by 2-C-methyl-D-erythritol 2,4-cyclodiphosphate synthase: MT1_3313.
(6) 2-C-Methyl-D-erythritol 2,4-cyclodiphosphate <=> 1-Hydroxy-2-methyl-2-butenyl 4-diphosphate. 2-C-Methyl-D-erythritol 2,4-cyclodiphosphate + 2 Reduced ferredoxin <=> 1-Hydroxy-2-methyl-2-butenyl 4-diphosphate + H2O + 2 Oxidized ferredoxin (R08689, EC 1.17.7.1). Catalysed by (E)-4-hydroxy-3-methylbut-2-enyl-diphosphate synthase: MT1_1571. Alternatively: 1-Hydroxy-2-methyl-2-butenyl 4-diphosphate + H2O + Oxidized flavodoxin <=> 2-C-Methyl-D-erythritol 2,4-cyclodiphosphate + Reduced flavodoxin (R10859, EC 1.17.7.3). Catalysed by (E)-4-hydroxy-3-methylbut-2-enyl-diphosphate synthase: MT1_1571.
(7) 1-Hydroxy-2-methyl-2-butenyl 4-diphosphate <=> Isopentenyl diphosphate. 1-Hydroxy-2-methyl-2-butenyl 4-diphosphate + 2 Reduced ferredoxin + 2 H+ <=> Isopentenyl diphosphate + 2 Oxidized ferredoxin + H2O (R05884, EC 1.17.7.4). Catalysed by 4-hydroxy-3-methylbut-2-en-1-yl diphosphate reductase: MT1_3998.
(8) Isopentenyl diphosphate <=> Dimethylallyl diphosphate (R01123, EC 5.3.3.2). Catalysed by isopentenyl-diphosphate Delta-isomerase: MT1_0860.

## Reaction sequence 7
(1) L-Glutamyl-tRNA(Glu) <=> (S)-4-Amino-5-oxopentanoate. Reaction R04109 (MT1_1379), as in step 2 of reaction sequence 3.
(2) (S)-4-Amino-5-oxopentanoate <=> 5-Aminolevulinate. Reaction R02272 (MT1_0969, MT1_2981), as in step 3 of reaction sequence 3.
(3) 5-Aminolevulinate <=> Porphobilinogen. Reaction R00036 (MT1_4246), as in step 4 of reaction sequence 3.
(4) Porphobilinogen <=> Hydroxymethylbilane. Reaction R00084 (MT1_4261), as in step 5 of reaction sequence 3.
(5) Hydroxymethylbilane <=> Uroporphyrinogen III. Reaction R03165 (MT1_4260), as in step 6 of reaction sequence 3.
(6) Uroporphyrinogen III <=> Precorrin 2. 2 S-Adenosyl-L-methionine + Uroporphyrinogen III <=> 2 S-Adenosyl-L-homocysteine + Precorrin 2 (R03194, EC 2.1.1.107). Catalysed by uroporphyrin-III C-methyltransferase / precorrin-2 dehydrogenase / sirohydrochlorin ferrochelatase: MT1_2113; uroporphyrin-III C-methyltransferase: MT1_1965, MT1_3908; uroporphyrin-III C-methyltransferase: MT1_4259.
(7) Precorrin 2 <=> Sirohydrochlorin. Precorrin 2 + NAD+ <=> Sirohydrochlorin + NADH + H+ (R03947, EC 1.3.1.76). Catalysed by uroporphyrin-III C-methyltransferase / precorrin-2 dehydrogenase / sirohydrochlorin ferrochelatase: MT1_2113.
(8) Sirohydrochlorin <=> Siroheme. Siroheme + 2 H+ <=> Fe2+ + Sirohydrochlorin (R02864, EC 4.99.1.4). Catalysed by uroporphyrin-III C-methyltransferase / precorrin-2 dehydrogenase / sirohydrochlorin ferrochelatase: MT1_2113.

## Reaction sequence 8
(1) Chorismate <=> 4-Hydroxybenzoate. Reaction R01302 (MT1_4409), as in step 1 of reaction sequence 5.
(2) 4-Hydroxybenzoate + all-trans-Polyprenyl diphosphate <=> 4-Hydroxy-3-polyprenylbenzoate. Reaction R05000 (MT1_4410), as in step 2 of reaction sequence 5.
(3) 4-Hydroxy-3-polyprenylbenzoate <=> 2-Polyprenylphenol. Reaction R04985 (MT1_4241, MT1_1085), as in step 3 of reaction sequence 5.
(4) 2-Polyprenylphenol <=> 2-Polyprenyl-6-hydroxyphenol. 2-Polyprenylphenol + Prephenate + Acceptor <=> 2-Polyprenyl-6-hydroxyphenol + Phenylpyruvate + CO2 + Reduced acceptor (R13439, EC 1.97.1.15). Catalysed by 2-(all-trans-polyprenyl)phenol 6-hydroxylase (prephenate) UbiU: MT1_3887; 2-(all-trans-polyprenyl)phenol 6-hydroxylase (prephenate) UbiV: MT1_3886.
(5) 2-Polyprenyl-6-hydroxyphenol <=> 2-Polyprenyl-6-methoxyphenol. Reaction R08769 (MT1_2746), as in step 5 of reaction sequence 5.
(6) 2-Polyprenyl-6-methoxyphenol <=> 2-Methoxy-6-all-trans-polyprenyl-1,4-benzoquinol. 2-Polyprenyl-6-methoxyphenol + Prephenate + Acceptor <=> 2-Methoxy-6-all-trans-polyprenyl-1,4-benzoquinol + Phenylpyruvate + CO2 + Reduced acceptor (R13440, EC 1.97.1.15). Catalysed by 2-(all-trans-polyprenyl)phenol 6-hydroxylase (prephenate) UbiU: MT1_3887; 2-(all-trans-polyprenyl)phenol 6-hydroxylase (prephenate) UbiV: MT1_3886.
(7) 2-Methoxy-6-all-trans-polyprenyl-1,4-benzoquinol <=> 5-Methoxy-2-methyl-3-(all-trans-polyprenyl)benzene-1,4-diol. Reaction R09737 (MT1_0041), as in step 7 of reaction sequence 5.
(8) 5-Methoxy-2-methyl-3-(all-trans-polyprenyl)benzene-1,4-diol <=> 3-Demethylubiquinol. 5-Methoxy-2-methyl-3-(all-trans-polyprenyl)benzene-1,4-diol + Prephenate + Acceptor <=> 3-Demethylubiquinol + Phenylpyruvate + CO2 + Reduced acceptor (R13441, EC 1.97.1.15). Catalysed by 2-(all-trans-polyprenyl)phenol 6-hydroxylase (prephenate) UbiU: MT1_3887; 2-(all-trans-polyprenyl)phenol 6-hydroxylase (prephenate) UbiV: MT1_3886.
(9) 3-Demethylubiquinol <=> Ubiquinol. Reaction R12657 (MT1_2746), as in step 9 of reaction sequence 5.

## Reaction sequence 9
(1) Phosphoenolpyruvate + D-Erythrose 4-phosphate <=> 2-Dehydro-3-deoxy-D-arabino-heptonate 7-phosphate. Phosphoenolpyruvate + D-Erythrose 4-phosphate + H2O <=> 2-Dehydro-3-deoxy-D-arabino-heptonate 7-phosphate + Orthophosphate (R01826, EC 2.5.1.54). Catalysed by 3-deoxy-7-phosphoheptulonate synthase: MT1_1849, MT1_2067, MT1_2992.
(2) 2-Dehydro-3-deoxy-D-arabino-heptonate 7-phosphate <=> 3-Dehydroquinate. 2-Dehydro-3-deoxy-D-arabino-heptonate 7-phosphate <=> 3-Dehydroquinate + Orthophosphate (R03083, EC 4.2.3.4). Catalysed by 3-dehydroquinate synthase: MT1_4226.
(3) 3-Dehydroquinate <=> 3-Dehydroshikimate. 3-Dehydroquinate <=> 3-Dehydroshikimate + H2O (R03084, EC 4.2.1.10). Catalysed by 3-dehydroquinate dehydratase II: MT1_1329.
(4) 3-Dehydroshikimate <=> Shikimate. Shikimate + NADP+ <=> 3-Dehydroshikimate + NADPH + H+ (R02413, EC 1.1.1.25). Catalysed by shikimate dehydrogenase: MT1_0269.
(5) Shikimate <=> Shikimate 3-phosphate. ATP + Shikimate <=> ADP + Shikimate 3-phosphate (R02412, EC 2.7.1.71). Catalysed by shikimate kinase: MT1_4227.
(6) Shikimate 3-phosphate <=> 5-O-(1-Carboxyvinyl)-3-phosphoshikimate. Phosphoenolpyruvate + Shikimate 3-phosphate <=> Orthophosphate + 5-O-(1-Carboxyvinyl)-3-phosphoshikimate (R03460, EC 2.5.1.19). Catalysed by cyclohexadieny/prephenate dehydrogenase / 3-phosphoshikimate 1-carboxyvinyltransferase: MT1_2694.
(7) 5-O-(1-Carboxyvinyl)-3-phosphoshikimate <=> Chorismate. 5-O-(1-Carboxyvinyl)-3-phosphoshikimate <=> Chorismate + Orthophosphate (R01714, EC 4.2.3.5). Catalysed by chorismate synthase: MT1_2681.

## Reaction sequence 10
(1) Chorismate <=> Anthranilate. Chorismate + Ammonia <=> Anthranilate + Pyruvate + H2O (R00985, EC 4.1.3.27). Catalysed by anthranilate synthase component I: MT1_4165; anthranilate synthase component II: MT1_4163. Alternatively: Chorismate + L-Glutamine <=> Anthranilate + Pyruvate + L-Glutamate (R00986, EC 4.1.3.27). Catalysed by anthranilate synthase component I: MT1_4165; anthranilate synthase component II: MT1_4163.
(2) Anthranilate <=> N-(5-Phospho-D-ribosyl)anthranilate. N-(5-Phospho-D-ribosyl)anthranilate + Diphosphate <=> Anthranilate + 5-Phospho-alpha-D-ribose 1-diphosphate (R01073, EC 2.4.2.18). Catalysed by anthranilate phosphoribosyltransferase: MT1_4162.
(3) N-(5-Phospho-D-ribosyl)anthranilate <=> 1-(2-Carboxyphenylamino)-1-deoxy-D-ribulose 5-phosphate (R03509, EC 5.3.1.24). Catalysed by phosphoribosylanthranilate isomerase: MT1_1935.
(4) 1-(2-Carboxyphenylamino)-1-deoxy-D-ribulose 5-phosphate <=> Indoleglycerol phosphate. 1-(2-Carboxyphenylamino)-1-deoxy-D-ribulose 5-phosphate <=> Indoleglycerol phosphate + CO2 + H2O (R03508, EC 4.1.1.48). Catalysed by indole-3-glycerol phosphate synthase: MT1_4161.
(5) Indoleglycerol phosphate <=> L-Tryptophan. L-Serine + Indoleglycerol phosphate <=> L-Tryptophan + D-Glyceraldehyde 3-phosphate + H2O (R02722, EC 4.2.1.20). Catalysed by tryptophan synthase alpha chain: MT1_0231; tryptophan synthase beta chain: MT1_0230.

## Reaction sequence 11
(1) L-Aspartate <=> 4-Phospho-L-aspartate. ATP + L-Aspartate <=> ADP + 4-Phospho-L-aspartate (R00480, EC 2.7.2.4). Catalysed by aspartate kinase: MT1_0078, MT1_1891.
(2) 4-Phospho-L-aspartate <=> L-Aspartate 4-semialdehyde. L-Aspartate 4-semialdehyde + Orthophosphate + NADP+ <=> 4-Phospho-L-aspartate + NADPH + H+ (R02291, EC 1.2.1.11). Catalysed by aspartate-semialdehyde dehydrogenase: MT1_1932.
(3) L-Aspartate 4-semialdehyde <=> L-Homoserine. L-Homoserine + NAD+ <=> L-Aspartate 4-semialdehyde + NADH + H+ (R01773, EC 1.1.1.3). Catalysed by homoserine dehydrogenase: MT1_3547. Alternatively: L-Homoserine + NADP+ <=> L-Aspartate 4-semialdehyde + NADPH + H+ (R01775, EC 1.1.1.3). Catalysed by homoserine dehydrogenase: MT1_3547.
(4) L-Homoserine <=> O-Phospho-L-homoserine. ATP + L-Homoserine <=> ADP + O-Phospho-L-homoserine (R01771, EC 2.7.1.39). Catalysed by phosphoserine / homoserine phosphotransferase: MT1_2071; homoserine kinase type II: MT1_0178.
(5) O-Phospho-L-homoserine <=> L-Threonine. O-Phospho-L-homoserine + H2O <=> L-Threonine + Orthophosphate (R01466, EC 4.2.3.1). Catalysed by threonine synthase: MT1_3546.

## Reaction sequence 12 (genes listed for only part of it)
(1) Geranylgeranyl diphosphate <=> Prephytoene diphosphate. 2 Geranylgeranyl diphosphate <=> Diphosphate + Prephytoene diphosphate (R02065, EC 2.5.1.32). Catalysed by 15-cis-phytoene synthase: MT1_0864.
(2) Prephytoene diphosphate <=> 15-cis-Phytoene. Prephytoene diphosphate <=> Diphosphate + 15-cis-Phytoene (R04218, EC 2.5.1.32). Catalysed by 15-cis-phytoene synthase: MT1_0864.
(3) 15-cis-Phytoene <=> 15,9'-dicis-Phytofluene. Reaction R09653. No gene is listed for this step.
(4) 15,9'-dicis-Phytofluene <=> 9,15,9'-tricis-zeta-Carotene. Reaction R09654. No gene is listed for this step.
(5) 9,15,9'-tricis-zeta-Carotene <=> 9,9'-dicis-zeta-Carotene. Reaction R09655. No gene is listed for this step.
(6) 9,9'-dicis-zeta-Carotene <=> 7,9,9'-tricis-Neurosporene. Reaction R09656. No gene is listed for this step.
(7) 7,9,9'-tricis-Neurosporene <=> 7,9,7',9'-tetracis-Lycopene. Reaction R09658. No gene is listed for this step.
(8) 7,9,7',9'-tetracis-Lycopene <=> Lycopene. Reaction R07512. No gene is listed for this step.
(9) From the product of step 2: 15-cis-Phytoene <=> all-trans-Phytofluene. 15-cis-Phytoene + Acceptor <=> all-trans-Phytofluene + Reduced acceptor (R09692, EC 1.3.99.28, 1.3.99.29, 1.3.99.31). Catalysed by phytoene desaturase: MT1_0863.
(10) all-trans-Phytofluene <=> all-trans-zeta-Carotene. all-trans-Phytofluene + Acceptor <=> all-trans-zeta-Carotene + Reduced acceptor (R04787, EC 1.3.99.28, 1.3.99.29, 1.3.99.31). Catalysed by phytoene desaturase: MT1_0863.
(11) all-trans-zeta-Carotene <=> all-trans-Neurosporene. all-trans-zeta-Carotene + Reduced acceptor + Oxygen <=> all-trans-Neurosporene + 2 H2O + Acceptor (R04798, EC 1.3.99.26, 1.3.99.28, 1.3.99.31). Catalysed by phytoene desaturase: MT1_0863.
(12) all-trans-Neurosporene <=> Lycopene. all-trans-Neurosporene + Reduced acceptor + Oxygen <=> Lycopene + Acceptor + 2 H2O (R04800, EC 1.3.99.26, 1.3.99.31). Catalysed by phytoene desaturase: MT1_0863.

## Reaction sequence 13
(1) L-Valine <=> 3-Methyl-2-oxobutanoic acid. Reaction R01214 (MT1_0886), as in step 5 of reaction sequence 1.
(2) 3-Methyl-2-oxobutanoic acid <=> 2-Dehydropantoate. 5,10-Methylenetetrahydrofolate + 3-Methyl-2-oxobutanoic acid + H2O <=> Tetrahydrofolate + 2-Dehydropantoate (R01226, EC 2.1.2.11). Catalysed by 3-methyl-2-oxobutanoate hydroxymethyltransferase: MT1_3675.
(3) 2-Dehydropantoate <=> (R)-Pantoate. (R)-Pantoate + NADP+ <=> 2-Dehydropantoate + NADPH + H+ (R02472, EC 1.1.1.169). Catalysed by 2-dehydropantoate 2-reductase: MT1_1406, MT1_2068.
(4) New starting compound: L-Aspartate <=> beta-Alanine. L-Aspartate <=> beta-Alanine + CO2 (R00489, EC 4.1.1.11). Catalysed by aspartate 1-decarboxylase: MT1_3677.
(5) (R)-Pantoate + beta-Alanine <=> Pantothenate. ATP + (R)-Pantoate + beta-Alanine <=> AMP + Diphosphate + Pantothenate (R02473, EC 6.3.2.1). Catalysed by pantoate--beta-alanine ligase: MT1_3676.

## Reaction sequence 14
(1) 3-Methyl-2-oxobutanoic acid + Acetyl-CoA <=> alpha-Isopropylmalate. alpha-Isopropylmalate + CoA <=> Acetyl-CoA + 3-Methyl-2-oxobutanoic acid + H2O (R01213, EC 2.3.3.13). Catalysed by 2-isopropylmalate synthase: MT1_1355, MT1_1584.
(2) alpha-Isopropylmalate <=> (2R,3S)-3-Isopropylmalate. alpha-Isopropylmalate <=> 2-Isopropylmaleate + H2O (R03968, EC 4.2.1.33). Catalysed by 3-isopropylmalate/(R)-2-methylmalate dehydratase large subunit: MT1_1929; 3-isopropylmalate/(R)-2-methylmalate dehydratase small subunit: MT1_1930. Then: (2R,3S)-3-Isopropylmalate <=> 2-Isopropylmaleate + H2O (R04001, EC 4.2.1.33). Catalysed by 3-isopropylmalate/(R)-2-methylmalate dehydratase large subunit: MT1_1929; 3-isopropylmalate/(R)-2-methylmalate dehydratase small subunit: MT1_1930.
(3) (2R,3S)-3-Isopropylmalate => 4-Methyl-2-oxopentanoate. (2R,3S)-3-Isopropylmalate + NAD+ <=> (2S)-2-Isopropyl-3-oxosuccinate + NADH + H+ (R04426, EC 1.1.1.85). Catalysed by 3-isopropylmalate dehydrogenase: MT1_1931. Then: 4-Methyl-2-oxopentanoate + CO2 <=> (2S)-2-Isopropyl-3-oxosuccinate (R01652). Non-enzymatic.

## Reaction sequence 15
(1) D-Glucose 1-phosphate <=> dTDP-glucose. dTTP + D-Glucose 1-phosphate <=> Diphosphate + dTDP-glucose (R02328, EC 2.7.7.24). Catalysed by glucose-1-phosphate thymidylyltransferase: MT1_0488.
(2) dTDP-glucose <=> dTDP-4-oxo-6-deoxy-D-glucose. dTDP-glucose <=> dTDP-4-oxo-6-deoxy-D-glucose + H2O (R06513, EC 4.2.1.46). Catalysed by dTDP-glucose 4,6-dehydratase: MT1_0489.
(3) dTDP-4-oxo-6-deoxy-D-glucose <=> dTDP-4-dehydro-beta-L-rhamnose (R06514, EC 5.1.3.13). Catalysed by dTDP-4-dehydrorhamnose 3,5-epimerase: MT1_0487.
(4) dTDP-4-dehydro-beta-L-rhamnose <=> dTDP-L-rhamnose. dTDP-L-rhamnose + NADP+ <=> dTDP-4-dehydro-beta-L-rhamnose + NADPH + H+ (R02777, EC 1.1.1.133). Catalysed by dTDP-4-dehydrorhamnose reductase: MT1_0486, MT1_1314, MT1_4099.

## Reaction sequence 16
(1) Lycopene <=> gamma-Carotene (R05341, EC 5.5.1.19). Catalysed by lycopene beta-cyclase: MT1_0862.
(2) gamma-Carotene <=> beta-Carotene (R03824, EC 5.5.1.19). Catalysed by lycopene beta-cyclase: MT1_0862.

The pathway described above: Biosynthesis of secondary metabolites - Pseudomonas sp. MT-1
KEGG pathway psmt01110
Class: Pathway map
